A KEGG organism pathway
Organism: Trichogramma pretiosum (Eukaryotes > Animals > Insects > Hymenoptera)
Projected from a reference pathway through KEGG orthologs, so not all of it need apply to this organism.

Reaction sequence 1
1) beta-D-Glucose 6-phosphate <=> D-Glucono-1,5-lactone 6-phosphate. beta-D-Glucose 6-phosphate + NADP+ <=> D-Glucono-1,5-lactone 6-phosphate + NADPH + H+ (R02736, EC 1.1.1.363, 1.1.1.49). Catalysed by glucose-6-phosphate 1-dehydrogenase: 106655421, Zw (106655801). Alternatively: beta-D-Glucose 6-phosphate + NAD+ <=> D-Glucono-1,5-lactone 6-phosphate + NADH + H+ (R10907, EC 1.1.1.363). Catalysed by glucose-6-phosphate 1-dehydrogenase: 106655421, Zw.
2) D-Glucono-1,5-lactone 6-phosphate <=> 6-Phospho-D-gluconate. D-Glucono-1,5-lactone 6-phosphate + H2O <=> 6-Phospho-D-gluconate (R02035, EC 3.1.1.31). Catalysed by 6-phosphogluconolactonase: Pgls (106649672).
3) 6-Phospho-D-gluconate <=> D-Ribulose 5-phosphate. 6-Phospho-D-gluconate + NADP+ <=> D-Ribulose 5-phosphate + CO2 + NADPH + H+ (R01528, EC 1.1.1.44). Catalysed by 6-phosphogluconate dehydrogenase: Pgd (106657942). Alternatively: 6-Phospho-D-gluconate + NAD+ <=> D-Ribulose 5-phosphate + CO2 + NADH + H+ (R10221, EC 1.1.1.343). Catalysed by 6-phosphogluconate dehydrogenase: Pgd.
4) D-Ribulose 5-phosphate <=> D-Xylulose 5-phosphate (R01529, EC 5.1.3.1). Catalysed by ribulose-phosphate 3-epimerase: Rpe (106649873).
5) From the product of step 3: D-Ribulose 5-phosphate <=> D-Ribose 5-phosphate. D-Ribose 5-phosphate <=> D-Ribulose 5-phosphate (R01056, EC 5.3.1.6). Catalysed by ribose 5-phosphate isomerase A: Rpi (106658698).
6) D-Ribose 5-phosphate + D-Xylulose 5-phosphate <=> Sedoheptulose 7-phosphate + D-Glyceraldehyde 3-phosphate. Sedoheptulose 7-phosphate + D-Glyceraldehyde 3-phosphate <=> D-Ribose 5-phosphate + D-Xylulose 5-phosphate (R01641, EC 2.2.1.1). Catalysed by transketolase: 106656912.
7) Sedoheptulose 7-phosphate + D-Glyceraldehyde 3-phosphate <=> D-Erythrose 4-phosphate + D-Fructose 6-phosphate (R08575, EC 2.2.1.2). Catalysed by transaldolase: Taldo (106650536).
8) D-Erythrose 4-phosphate + D-Xylulose 5-phosphate <=> D-Fructose 6-phosphate + D-Glyceraldehyde 3-phosphate. D-Fructose 6-phosphate + D-Glyceraldehyde 3-phosphate <=> D-Erythrose 4-phosphate + D-Xylulose 5-phosphate (R01067, EC 2.2.1.1). Catalysed by transketolase: 106656912.
9) D-Fructose 6-phosphate <=> alpha-D-Glucose 6-phosphate. alpha-D-Glucose 6-phosphate <=> D-Fructose 6-phosphate (R13199, EC 5.3.1.9). Catalysed by glucose-6-phosphate isomerase: Pgi (106652252).
10) alpha-D-Glucose 6-phosphate <=> beta-D-Glucose 6-phosphate (R02739, EC 5.1.3.15, 5.3.1.9). Catalysed by glucose-6-phosphate 1-epimerase: 106653200; glucose-6-phosphate isomerase: Pgi.

Reaction sequence 2 (genes listed for only part of it)
1) CO2 + D-Ribulose 1,5-bisphosphate <=> 3-Phospho-D-glycerate. Reaction R00024. No gene is listed for this step.
2) 3-Phospho-D-glycerate <=> 3-Phospho-D-glyceroyl phosphate. ATP + 3-Phospho-D-glycerate <=> ADP + 3-Phospho-D-glyceroyl phosphate (R01512, EC 2.7.2.3). Catalysed by phosphoglycerate kinase: Pgk (106657574).
3) 3-Phospho-D-glyceroyl phosphate <=> D-Glyceraldehyde 3-phosphate. D-Glyceraldehyde 3-phosphate + Orthophosphate + NAD+ <=> 3-Phospho-D-glyceroyl phosphate + NADH + H+ (R01061, EC 1.2.1.12). Catalysed by glyceraldehyde 3-phosphate dehydrogenase (phosphorylating): 106654784.
4) D-Glyceraldehyde 3-phosphate <=> Glycerone phosphate (R01015, EC 5.3.1.1). Catalysed by triosephosphate isomerase (TIM): Tpi (106652889).
5) D-Glyceraldehyde 3-phosphate + Glycerone phosphate <=> D-Fructose 1,6-bisphosphate. D-Fructose 1,6-bisphosphate <=> Glycerone phosphate + D-Glyceraldehyde 3-phosphate (R01068, EC 4.1.2.13). Catalysed by fructose-bisphosphate aldolase, class I: Ald1 (106653223).
6) D-Fructose 1,6-bisphosphate <=> D-Fructose 6-phosphate. D-Fructose 1,6-bisphosphate + H2O <=> D-Fructose 6-phosphate + Orthophosphate (R00762, EC 3.1.3.11). Catalysed by fructose-1,6-bisphosphatase I: fbp (106654439).
7) D-Fructose 6-phosphate + D-Glyceraldehyde 3-phosphate <=> D-Erythrose 4-phosphate + D-Xylulose 5-phosphate. Reaction R01067 (106656912), as in step 8 of reaction sequence 1.
8) D-Erythrose 4-phosphate + Glycerone phosphate <=> Sedoheptulose 1,7-bisphosphate. Sedoheptulose 1,7-bisphosphate <=> Glycerone phosphate + D-Erythrose 4-phosphate (R01829, EC 4.1.2.13). Catalysed by fructose-bisphosphate aldolase, class I: Ald1.
9) From the product of step 7: D-Erythrose 4-phosphate + D-Fructose 6-phosphate <=> Sedoheptulose 7-phosphate + D-Glyceraldehyde 3-phosphate. Reaction R08575 (Taldo), as in step 7 of reaction sequence 1.
10) From the product of step 8: Sedoheptulose 1,7-bisphosphate <=> Sedoheptulose 7-phosphate. Reaction R01845. No gene is listed for this step.
11) Sedoheptulose 7-phosphate + D-Glyceraldehyde 3-phosphate <=> D-Ribose 5-phosphate + D-Xylulose 5-phosphate. Reaction R01641 (106656912), as in step 6 of reaction sequence 1.
12) D-Ribose 5-phosphate <=> D-Ribulose 5-phosphate. Reaction R01056 (Rpi), as in step 5 of reaction sequence 1.
13) From the product of step 11: D-Xylulose 5-phosphate <=> D-Ribulose 5-phosphate. Reaction R01529 (Rpe), as in step 4 of reaction sequence 1.
14) D-Ribulose 5-phosphate <=> D-Ribulose 1,5-bisphosphate. Reaction R01523. No gene is listed for this step.

Further reactions
* Acetyl-CoA <=> Malonyl-CoA. ATP + Acetyl-CoA + HCO3- <=> ADP + Orthophosphate + Malonyl-CoA (R00742, EC 6.4.1.2). Catalysed by acetyl-CoA carboxylase / biotin carboxylase 1: ACC (106653642).
* 3-Hydroxypropionyl-CoA <=> Propenoyl-CoA. 3-Hydroxypropionyl-CoA <=> Propenoyl-CoA + H2O (R03045, EC 4.2.1.17). Catalysed by enoyl-CoA hydratase: Echs1 (106657884); enoyl-CoA hydratase / long-chain 3-hydroxyacyl-CoA dehydrogenase: Mtpalpha (106653983).
* Succinate <=> Fumarate. Quinone + Succinate <=> Hydroquinone + Fumarate (R02164, EC 1.3.5.1). Catalysed by succinate dehydrogenase (ubiquinone) flavoprotein subunit: 106649927, SdhA (106650104); succinate dehydrogenase (ubiquinone) iron-sulfur subunit: 106652475; succinate dehydrogenase (ubiquinone) cytochrome b560 subunit: 106655302, 106655331; succinate dehydrogenase (ubiquinone) membrane anchor subunit: SdhD (106652205).
* Fumarate <=> (S)-Malate. (S)-Malate <=> Fumarate + H2O (R01082, EC 4.2.1.2). Catalysed by fumarate hydratase, class II: 106653614.
* Crotonoyl-CoA <=> (S)-3-Hydroxybutanoyl-CoA. (S)-3-Hydroxybutanoyl-CoA <=> Crotonoyl-CoA + H2O (R03026, EC 4.2.1.17). Catalysed by enoyl-CoA hydratase: Echs1; enoyl-CoA hydratase / long-chain 3-hydroxyacyl-CoA dehydrogenase: Mtpalpha.
* Acetoacetyl-CoA <=> Acetyl-CoA. 2 Acetyl-CoA <=> CoA + Acetoacetyl-CoA (R00238, EC 2.3.1.9). Catalysed by acetyl-CoA C-acetyltransferase: Acat1 (106653083), Acat2 (106657183).
* Pyruvate <=> Oxaloacetate. ATP + Pyruvate + HCO3- <=> ADP + Orthophosphate + Oxaloacetate (R00344, EC 6.4.1.1). Catalysed by pyruvate carboxylase: PCB (106651341).
* Oxaloacetate <=> (S)-Malate. (S)-Malate + NAD+ <=> Oxaloacetate + NADH + H+ (R00342, EC 1.1.1.37). Catalysed by malate dehydrogenase: Mdh1 (106656955), 106657791; malate dehydrogenase: 106653324, Mdh2 (106656605).
* 2-Oxoglutarate <=> Isocitrate. Isocitrate + NADP+ <=> 2-Oxoglutarate + CO2 + NADPH + H+ (R00267, EC 1.1.1.42). Catalysed by isocitrate dehydrogenase: Idh (106651836).
* Isocitrate <=> cis-Aconitate. Isocitrate <=> cis-Aconitate + H2O (R01900, EC 4.2.1.3). Catalysed by aconitate hydratase: 106649285, 106659024.
* cis-Aconitate <=> Citrate. Citrate <=> cis-Aconitate + H2O (R01325, EC 4.2.1.3). Catalysed by aconitate hydratase: 106649285, 106659024.
* Citrate <=> Acetyl-CoA. ATP + Citrate + CoA <=> ADP + Orthophosphate + Acetyl-CoA + Oxaloacetate (R00352, EC 2.3.3.8). Catalysed by ATP citrate (pro-S)-lyase: ATPCL (106653511).
* Oxaloacetate + Acetyl-CoA <=> Citrate. Citrate + CoA <=> Acetyl-CoA + H2O + Oxaloacetate (R00351, EC 2.3.3.1). Catalysed by citrate synthase: 106650866, kdn (106658007).
* Isocitrate <=> Oxalosuccinate. Isocitrate + NADP+ <=> Oxalosuccinate + NADPH + H+ (R01899, EC 1.1.1.42). Catalysed by isocitrate dehydrogenase: Idh.
* Oxalosuccinate <=> 2-Oxoglutarate. Oxalosuccinate <=> 2-Oxoglutarate + CO2 (R00268, EC 1.1.1.42). Catalysed by isocitrate dehydrogenase: Idh.
* 2-Oxoglutarate <=> L-Glutamate. L-Glutamate + NADP+ + H2O <=> 2-Oxoglutarate + Ammonia + NADPH + H+ (R00248, EC 1.4.1.3). Catalysed by glutamate dehydrogenase (NAD(P)+): Gdh (106657961).
* Glutaryl-CoA <=> Crotonoyl-CoA. Glutaryl-CoA + Electron-transferring flavoprotein <=> Crotonoyl-CoA + Reduced electron-transferring flavoprotein + CO2 (R02488, EC 1.3.8.6). Catalysed by glutaryl-CoA dehydrogenase: 106658803.
* L-2-Aminoadipate <=> 2-Oxoadipate. L-2-Aminoadipate + 2-Oxoglutarate <=> 2-Oxoadipate + L-Glutamate (R01939, EC 2.6.1.39). Catalysed by kynurenine/2-aminoadipate aminotransferase: 106648676, 106653091.
* Glycine <=> L-Serine. 5,10-Methylenetetrahydrofolate + Glycine + H2O <=> Tetrahydrofolate + L-Serine (R00945, EC 2.1.2.1). Catalysed by glycine hydroxymethyltransferase: Shmt (106648210).
* L-Serine <=> Hydroxypyruvate. L-Serine + Glyoxylate <=> Hydroxypyruvate + Glycine (R00588, EC 2.6.1.45). Catalysed by alanine-glyoxylate transaminase / serine-glyoxylate transaminase / serine-pyruvate transaminase: Agxt (106660192).
* Hydroxypyruvate <=> D-Glycerate. D-Glycerate + NAD+ <=> Hydroxypyruvate + NADH + H+ (R01388, EC 1.1.1.81). Catalysed by glyoxylate/hydroxypyruvate reductase: 106657316.
* D-Glycerate <=> 2-Phospho-D-glycerate. D-Glycerate + ATP <=> 2-Phospho-D-glycerate + ADP (R08572, EC 2.7.1.165). Catalysed by glycerate 2-kinase: 106658956.
* 2-Phospho-D-glycerate <=> Phosphoenolpyruvate. 2-Phospho-D-glycerate <=> Phosphoenolpyruvate + H2O (R00658, EC 4.2.1.11). Catalysed by enolase 1/2/3: Eno (106654088), 111693870.
* 5-Carboxy-2-pentenoyl-CoA <=> (3S)-3-Hydroxyadipyl-CoA. 5-Carboxy-2-pentenoyl-CoA + H2O <=> (3S)-3-Hydroxyadipyl-CoA (R06942, EC 4.2.1.17). Catalysed by enoyl-CoA hydratase: Echs1; enoyl-CoA hydratase / long-chain 3-hydroxyacyl-CoA dehydrogenase: Mtpalpha.
* Oxaloacetate <=> L-Aspartate. L-Aspartate + 2-Oxoglutarate <=> Oxaloacetate + L-Glutamate (R00355, EC 2.6.1.1). Catalysed by aspartate aminotransferase, cytoplasmic: Got1 (106648220); aspartate aminotransferase, mitochondrial: Got2 (106653639).
* Pyruvate <=> L-Alanine. L-Alanine + 2-Oxoglutarate <=> Pyruvate + L-Glutamate (R00258, EC 2.6.1.2). Catalysed by alanine transaminase: 106656892.
* Acetate <=> Acetyl-CoA. ATP + Acetate + CoA <=> AMP + Diphosphate + Acetyl-CoA (R00235, EC 6.2.1.1). Catalysed by acetyl-CoA synthetase: AcCoAS (106659145).
* Formate + Tetrahydrofolate <=> 10-Formyltetrahydrofolate. Tetrahydrofolate + Formate + ATP <=> ADP + Orthophosphate + 10-Formyltetrahydrofolate (R00943, EC 6.3.4.3). Catalysed by methylenetetrahydrofolate dehydrogenase (NADP+) / methenyltetrahydrofolate cyclohydrolase / formyltetrahydrofolate synthetase: pug (106656190).
* 10-Formyltetrahydrofolate <=> 5,10-Methenyltetrahydrofolate. 5,10-Methenyltetrahydrofolate + H2O <=> 10-Formyltetrahydrofolate + H+ (R01655, EC 3.5.4.9). Catalysed by methylenetetrahydrofolate dehydrogenase (NADP+) / methenyltetrahydrofolate cyclohydrolase / formyltetrahydrofolate synthetase: pug.
* 5,10-Methenyltetrahydrofolate <=> 5,10-Methylenetetrahydrofolate. 5,10-Methylenetetrahydrofolate + NADP+ <=> 5,10-Methenyltetrahydrofolate + NADPH (R01220, EC 1.5.1.5). Catalysed by methylenetetrahydrofolate dehydrogenase (NADP+) / methenyltetrahydrofolate cyclohydrolase / formyltetrahydrofolate synthetase: pug.
* 5,10-Methylenetetrahydrofolate <=> 5-Methyltetrahydrofolate. 5-Methyltetrahydrofolate + NAD+ <=> 5,10-Methylenetetrahydrofolate + NADH + H+ (R07168, EC 1.5.1.54). Catalysed by methylenetetrahydrofolate reductase (NADH): 106652569.
* (2R)-3-Sulfolactate <=> 3-Sulfopyruvate. (2R)-3-Sulfolactate + NAD+ <=> 3-Sulfopyruvate + NADH + H+ (R07136, EC 1.1.1.37). Catalysed by malate dehydrogenase: Mdh1, 106657791; malate dehydrogenase: 106653324, Mdh2.
* 3-Oxopropanoate <=> Acetyl-CoA. 3-Oxopropanoate + CoA + NAD+ <=> Acetyl-CoA + CO2 + NADH + H+ (R00705, EC 1.2.1.18, 1.2.1.27). Catalysed by malonate-semialdehyde dehydrogenase (acetylating) / methylmalonate-semialdehyde dehydrogenase: 106659519.
* 3-Oxopropanoate <=> Acetyl-CoA. 3-Oxopropanoate + CoA + NADP+ <=> Acetyl-CoA + CO2 + NADPH + H+ (R00706, EC 1.2.1.18). Catalysed by malonate-semialdehyde dehydrogenase (acetylating) / methylmalonate-semialdehyde dehydrogenase: 106659519.
* D-Fructose 6-phosphate <=> D-Fructose 1,6-bisphosphate. ATP + D-Fructose 6-phosphate <=> ADP + D-Fructose 1,6-bisphosphate (R00756, EC 2.7.1.11). Catalysed by 6-phosphofructokinase 1: Pfk (106653752).
* (S)-Malate <=> Pyruvate + CO2. (S)-Malate + NADP+ <=> Pyruvate + CO2 + NADPH + H+ (R00216, EC 1.1.1.40). Catalysed by malate dehydrogenase (oxaloacetate-decarboxylating)(NADP+): Men-b (106648358), Men (106658914).
* Sulfate <=> Adenylyl sulfate. ATP + Sulfate <=> Diphosphate + Adenylyl sulfate (R00529, EC 2.7.7.4). Catalysed by 3'-phosphoadenosine 5'-phosphosulfate synthase: 106651894.
* Adenylyl sulfate <=> 3'-Phosphoadenylyl sulfate. ATP + Adenylyl sulfate <=> ADP + 3'-Phosphoadenylyl sulfate (R00509, EC 2.7.1.25). Catalysed by 3'-phosphoadenosine 5'-phosphosulfate synthase: 106651894.
* Acetaldehyde <=> Acetate. Acetaldehyde + NAD+ + H2O <=> Acetate + NADH + H+ (R00710, EC 1.2.1.3). Catalysed by aldehyde dehydrogenase (NAD+): Aldh (106650943), 106656268, 106656269.
* Acetaldehyde <=> Acetate. Acetaldehyde + NADP+ + H2O <=> Acetate + NADPH + H+ (R00711, EC 1.2.1.5). Catalysed by aldehyde dehydrogenase (NAD(P)+): Aldh-III (106660199).
* Glycolate <=> Glyoxylate. Glycolate + NADP+ <=> Glyoxylate + NADPH + H+ (R00465, EC 1.1.1.79). Catalysed by glyoxylate/hydroxypyruvate reductase: 106657316.
* Glycolate <=> Glyoxylate. Glycolate + Oxygen <=> Glyoxylate + Hydrogen peroxide (R00475, EC 1.1.3.15). Catalysed by (S)-2-hydroxy-acid oxidase: Hao (106650101).
* 3-Hydroxypropanoate <=> 3-Oxopropanoate. 3-Hydroxypropanoate + NAD+ <=> 3-Oxopropanoate + NADH + H+ (R01608, EC 1.1.1.59). Catalysed by 3-hydroxyisobutyrate/3-hydroxypropionate dehydrogenase: 106658368.
* Succinate <=> Succinyl-CoA. ITP + Succinate + CoA <=> IDP + Orthophosphate + Succinyl-CoA (R00727, EC 6.2.1.4). Catalysed by succinyl-CoA synthetase alpha subunit: Scsalpha1 (106650584); succinyl-CoA synthetase beta subunit: ScsbetaG (106648251).
* Fumarate + Acetoacetate <=> 4-Fumarylacetoacetate. Acetoacetate + Fumarate <=> 4-Fumarylacetoacetate + H2O (R01364, EC 3.7.1.2). Catalysed by fumarylacetoacetase: Faa (106655136).
* Pyruvate <=> Phosphoenolpyruvate. ATP + Pyruvate <=> ADP + Phosphoenolpyruvate (R00200, EC 2.7.1.40). Catalysed by pyruvate kinase: 106653890.
* Pyruvate <=> Acetyl-CoA. Pyruvate + CoA + NAD+ <=> Acetyl-CoA + CO2 + NADH + H+ (R00209, EC 1.2.1.104). Catalysed by pyruvate dehydrogenase E1 component subunit alpha: 106659609; pyruvate dehydrogenase E1 component subunit beta: Pdhb (106657862), 106657951; dihydrolipoyl dehydrogenase: 106652612; pyruvate dehydrogenase E2 component (dihydrolipoyllysine-residue acetyltransferase): 106650596, muc (106659029).
* Succinate semialdehyde <=> Succinate. Succinate semialdehyde + NAD+ + H2O <=> Succinate + NADH + H+ (R00713, EC 1.2.1.24). Catalysed by succinate-semialdehyde dehydrogenase: Ssadh (106658744).
* Oxaloacetate <=> Phosphoenolpyruvate. GTP + Oxaloacetate <=> GDP + Phosphoenolpyruvate + CO2 (R00431, EC 4.1.1.32). Catalysed by phosphoenolpyruvate carboxykinase (GTP): 106652580.
* Oxaloacetate <=> Phosphoenolpyruvate. ITP + Oxaloacetate <=> IDP + Phosphoenolpyruvate + CO2 (R00726, EC 4.1.1.32). Catalysed by phosphoenolpyruvate carboxykinase (GTP): 106652580.
* L-Glutamate <=> L-Glutamine. 2 L-Glutamate + NAD+ <=> L-Glutamine + 2-Oxoglutarate + NADH + H+ (R00093, EC 1.4.1.14). Catalysed by glutamate synthase (NADH): 106656707.
* L-Glutamate <=> 2-Oxoglutarate. L-Glutamate + NAD+ + H2O <=> 2-Oxoglutarate + Ammonia + NADH + H+ (R00243, EC 1.4.1.3). Catalysed by glutamate dehydrogenase (NAD(P)+): Gdh.
* 2-Oxoglutarate <=> Succinyl-CoA. 2-Oxoglutarate + CoA + NAD+ <=> Succinyl-CoA + CO2 + NADH + H+ (R08549, EC 1.2.1.105). Catalysed by 2-oxoglutarate dehydrogenase E1 component: Nc73EF (106660556); dihydrolipoyl dehydrogenase: 106652612; 2-oxoglutarate dehydrogenase E2 component (dihydrolipoamide succinyltransferase): 106651937.
* L-Glutamate <=> 4-Aminobutanoate. L-Glutamate <=> 4-Aminobutanoate + CO2 (R00261, EC 4.1.1.15). Catalysed by glutamate decarboxylase: Gad1 (106655214).
* 4-Aminobutanoate <=> Succinate semialdehyde. 4-Aminobutanoate + 2-Oxoglutarate <=> Succinate semialdehyde + L-Glutamate (R01648, EC 2.6.1.19). Catalysed by 4-aminobutyrate aminotransferase / (S)-3-amino-2-methylpropionate transaminase: Gabat (106649779).
* L-Glutamate <=> L-Glutamyl-tRNA(Glu). tRNA(Glu) + L-Glutamate + ATP <=> L-Glutamyl-tRNA(Glu) + Diphosphate + AMP (R05578, EC 6.1.1.17). Catalysed by glutamyl-tRNA synthetase: GluRS-m (106654304); bifunctional glutamyl/prolyl-tRNA synthetase: GluProRS (106660155).
* Porphobilinogen <=> Hydroxymethylbilane. 4 Porphobilinogen + H2O <=> Hydroxymethylbilane + 4 Ammonia (R00084, EC 2.5.1.61). Catalysed by hydroxymethylbilane synthase: l(3)02640 (106649207).
* Hydroxymethylbilane <=> Uroporphyrinogen III. Hydroxymethylbilane <=> Uroporphyrinogen III + H2O (R03165, EC 4.2.1.75). Catalysed by uroporphyrinogen-III synthase: Uros1 (106652192).
* Isocitrate <=> 2-Oxoglutarate. Isocitrate + NAD+ <=> 2-Oxoglutarate + CO2 + NADH + H+ (R00709, EC 1.1.1.41). Catalysed by isocitrate dehydrogenase (NAD+): 106648692, Idh3g (106648818), Idh3b (106659097), Idh3a (111694467).
* 3-Phospho-D-glycerate <=> 3-Phosphonooxypyruvate. 3-Phospho-D-glycerate + NAD+ <=> 3-Phosphonooxypyruvate + NADH + H+ (R01513, EC 1.1.1.95). Catalysed by D-3-phosphoglycerate dehydrogenase / 2-oxoglutarate reductase: 106656581.
* D-Ribose 5-phosphate <=> 5-Phospho-alpha-D-ribose 1-diphosphate. ATP + D-Ribose 5-phosphate <=> AMP + 5-Phospho-alpha-D-ribose 1-diphosphate (R01049, EC 2.7.6.1). Catalysed by ribose-phosphate pyrophosphokinase: Prps (106654835).
* L-Serine <=> 5,10-Methylenetetrahydromethanopterin. L-Serine + 5,6,7,8-Tetrahydromethanopterin <=> 5,10-Methylenetetrahydromethanopterin + Glycine + H2O (R09099, EC 2.1.2.1). Catalysed by glycine hydroxymethyltransferase: Shmt.
* 2-Phospho-D-glycerate <=> 3-Phospho-D-glycerate (R01518, EC 5.4.2.11). Catalysed by 2,3-bisphosphoglycerate-dependent phosphoglycerate mutase: Pglym78 (106649304).
* alpha-D-Glucose 6-phosphate <=> beta-D-Fructose 6-phosphate (R02740, EC 5.3.1.9). Catalysed by glucose-6-phosphate isomerase: Pgi.
* Homogentisate <=> 4-Maleylacetoacetate. Homogentisate + Oxygen <=> 4-Maleylacetoacetate (R02519, EC 1.13.11.5). Catalysed by homogentisate 1,2-dioxygenase: hgo (106649372).
* 4-Maleylacetoacetate <=> 4-Fumarylacetoacetate (R03181, EC 5.2.1.2). Catalysed by maleylacetoacetate isomerase: 106659395, 106660171.
* S-(Hydroxymethyl)glutathione <=> S-Formylglutathione. S-(Hydroxymethyl)glutathione + NAD+ <=> S-Formylglutathione + NADH + H+ (R06983, EC 1.1.1.284). Catalysed by S-(hydroxymethyl)glutathione dehydrogenase / alcohol dehydrogenase: Fdh (106655696).
* S-Formylglutathione <=> Formate. S-Formylglutathione + H2O <=> Formate + Glutathione (R00527, EC 3.1.2.12). Catalysed by S-formylglutathione hydrolase: 106659918.
* Xanthine <=> Urate. Xanthine + NAD+ + H2O <=> Urate + NADH + H+ (R02103, EC 1.17.1.4). Catalysed by xanthine dehydrogenase/oxidase: 106650835, 106650936, ry (106652196), 106652199, 106652303.
* Urate <=> 5-Hydroxyisourate. Urate + Oxygen + H2O <=> 5-Hydroxyisourate + Hydrogen peroxide (R02106, EC 1.7.3.3). Catalysed by urate oxidase: 106660479.
* 5-Hydroxyisourate <=> 5-Hydroxy-2-oxo-4-ureido-2,5-dihydro-1H-imidazole-5-carboxylate. 5-Hydroxyisourate + H2O <=> 5-Hydroxy-2-oxo-4-ureido-2,5-dihydro-1H-imidazole-5-carboxylate (R06601, EC 3.5.2.17). Catalysed by 5-hydroxyisourate hydrolase: 106651415.
* (S)-Allantoin <=> Allantoate. (S)-Allantoin + H2O <=> Allantoate (R02425, EC 3.5.2.5). Catalysed by allantoinase: 106649794.
* Allantoate <=> (S)-Ureidoglycolate + Urea. Allantoate + H2O <=> (S)-Ureidoglycolate + Urea (R02422, EC 3.5.3.4). Catalysed by allantoicase: 106648053.
* Ammonia <=> L-Glutamine. ATP + L-Glutamate + Ammonia <=> ADP + Orthophosphate + L-Glutamine (R00253, EC 6.3.1.2). Catalysed by glutamine synthetase: 106660572, 111693219.
* 1,3,7-Trimethyluric acid <=> 3,6,8-Trimethylallantoin. 1,3,7-Trimethyluric acid + Oxygen + 2 H2O <=> 3,6,8-Trimethylallantoin + CO2 + Hydrogen peroxide (R07981, EC 1.7.3.3). Catalysed by urate oxidase: 106660479.
* 3'-Phosphoadenylyl sulfate <=> Adenylyl sulfate. 3'-Phosphoadenylyl sulfate + H2O <=> Adenylyl sulfate + Orthophosphate (R00508, EC 3.1.3.7). Catalysed by 3'(2'), 5'-bisphosphate nucleotidase: 106656320.
* Sulfite <=> Sulfate. Sulfite + Oxygen + H2O <=> Sulfate + Hydrogen peroxide (R00533, EC 1.8.3.1). Catalysed by sulfite oxidase: shop (106649673).
* Hydrogen sulfide <=> S-Sulfanylglutathione. Hydrogen sulfide + Glutathione + Quinone <=> S-Sulfanylglutathione + Hydroquinone (R11929, EC 1.8.5.8). Catalysed by eukaryotic sulfide quinone oxidoreductase: Sqor (106650055).
* S-Sulfanylglutathione <=> Sulfite. S-Sulfanylglutathione + Oxygen + H2O <=> Glutathione + Sulfite (R08678, EC 1.13.11.18). Catalysed by sulfur dioxygenase: 106657521.
* Methanethiol <=> Hydrogen sulfide. Methanethiol + Oxygen + H2O <=> Hydrogen sulfide + Formaldehyde + Hydrogen peroxide (R01851, EC 1.8.3.4). Catalysed by methanethiol oxidase: 106649788.
* D-Glucose 1-phosphate <=> UDP-glucose. UTP + D-Glucose 1-phosphate <=> Diphosphate + UDP-glucose (R00289, EC 2.7.7.9). Catalysed by UTP--glucose-1-phosphate uridylyltransferase: UGP (106654440).
* UDP-glucose <=> UDP-glucuronate. UDP-glucose + H2O + 2 NAD+ <=> UDP-glucuronate + 2 NADH + 2 H+ (R00286, EC 1.1.1.22). Catalysed by UDPglucose 6-dehydrogenase: sgl (106648511).
* O-Phospho-L-serine <=> L-Serine. O-Phospho-L-serine + H2O <=> L-Serine + Orthophosphate (R00582, EC 3.1.3.3). Catalysed by phosphoserine phosphatase: aay (106654864).
* Ethanol <=> Acetaldehyde. Ethanol + NADP+ <=> Acetaldehyde + NADPH + H+ (R00746, EC 1.1.1.2). Catalysed by alcohol dehydrogenase (NADP+): 106648890, 106649902, 106652242, 106652249, 106652259, 106652353, 106653845, 106655979, 106658142.
* Ethanol <=> Acetaldehyde. Ethanol + NAD+ <=> Acetaldehyde + NADH + H+ (R00754, EC 1.1.1.1). Catalysed by S-(hydroxymethyl)glutathione dehydrogenase / alcohol dehydrogenase: Fdh.
* D-Fructose <=> D-Fructose 1-phosphate. ATP + D-Fructose <=> ADP + D-Fructose 1-phosphate (R00866, EC 2.7.1.3). Catalysed by ketohexokinase: 106654468.
* D-Fructose 1-phosphate <=> Glycerone phosphate. D-Fructose 1-phosphate <=> Glycerone phosphate + D-Glyceraldehyde (R02568, EC 4.1.2.13). Catalysed by fructose-bisphosphate aldolase, class I: Ald1.
* alpha-D-Glucose <=> beta-D-Glucose (R01602, EC 5.1.3.3). Catalysed by aldose 1-epimerase: 106652589.
* D-Glucono-1,5-lactone <=> D-Gluconic acid. D-Glucono-1,5-lactone + H2O <=> D-Gluconic acid (R01519, EC 3.1.1.17). Catalysed by gluconolactonase: 106650502.
* beta-D-Glucose <=> beta-D-Glucose 6-phosphate. ATP + beta-D-Glucose <=> ADP + beta-D-Glucose 6-phosphate (R01600, EC 2.7.1.1). Catalysed by hexokinase: Hex-A (106648956).
* beta-D-Glucose <=> beta-D-Glucose 6-phosphate. beta-D-Glucose + ADP <=> beta-D-Glucose 6-phosphate + AMP (R09086, EC 2.7.1.147). Catalysed by ADP-dependent glucokinase: 106651382.
* alpha-D-Glucose <=> alpha-D-Glucose 6-phosphate. ATP + alpha-D-Glucose <=> ADP + alpha-D-Glucose 6-phosphate (R01786, EC 2.7.1.1). Catalysed by hexokinase: Hex-A.
* alpha-D-Glucose <=> alpha-D-Glucose 6-phosphate. alpha-D-Glucose + ADP <=> alpha-D-Glucose 6-phosphate + AMP (R09085, EC 2.7.1.147). Catalysed by ADP-dependent glucokinase: 106651382.
* D-Glucose 1-phosphate <=> alpha-D-Glucose 6-phosphate (R00959, EC 5.4.2.2). Catalysed by phosphoglucomutase: Pgm1 (106658747); phosphoglucomutase / phosphopentomutase: Pgm2a (106660371).
* Butanoyl-CoA <=> Crotonoyl-CoA. Butanoyl-CoA + FAD <=> FADH2 + Crotonoyl-CoA (R01175, EC 1.3.8.1). Catalysed by butyryl-CoA dehydrogenase: Arc42 (106654163).
* Benzoyl phosphate <=> Benzoate. Benzoyl phosphate + H2O <=> Benzoate + Orthophosphate (R01421, EC 3.6.1.7). Catalysed by acylphosphatase: 106660491, 106660577.
* Pyridoxamine <=> Pyridoxal. Pyridoxamine + H2O + Oxygen <=> Pyridoxal + Ammonia + Hydrogen peroxide (R01710, EC 1.4.3.5). Catalysed by pyridoxamine 5'-phosphate oxidase: 106651485, 106653500.
* Pyridoxine <=> Pyridoxal. Pyridoxine + Oxygen <=> Pyridoxal + Hydrogen peroxide (R01711, EC 1.4.3.5). Catalysed by pyridoxamine 5'-phosphate oxidase: 106651485, 106653500.
* L-Threonine <=> Glycine. L-Threonine <=> Glycine + Acetaldehyde (R00751, EC 4.1.2.48). Catalysed by threonine aldolase: 106655803, 106656998.
* (S)-Lactate <=> Pyruvate. (S)-Lactate + NAD+ <=> Pyruvate + NADH + H+ (R00703, EC 1.1.1.27). Catalysed by L-lactate dehydrogenase: 106658351, 106658787.
* epsilon-Caprolactone <=> 6-Hydroxyhexanoic acid. epsilon-Caprolactone + H2O <=> 6-Hydroxyhexanoic acid (R03751, EC 3.1.1.17). Catalysed by gluconolactonase: 106650502.
* 6-Hydroxyhexanoic acid <=> Adipate semialdehyde. 6-Hydroxyhexanoic acid + NADP+ <=> Adipate semialdehyde + NADPH + H+ (R05231, EC 1.1.1.2). Catalysed by alcohol dehydrogenase (NADP+): 106648890, 106649902, 106652242, 106652249, 106652259, 106652353, 106653845, 106655979, 106658142.
* 3-Hydroxy-3-(4-methylpent-3-en-1-yl)glutaryl-CoA <=> 7-Methyl-3-oxo-6-octenoyl-CoA. 3-Hydroxy-3-(4-methylpent-3-en-1-yl)glutaryl-CoA <=> 7-Methyl-3-oxo-6-octenoyl-CoA + Acetate (R08090, EC 4.1.3.4). Catalysed by hydroxymethylglutaryl-CoA lyase: Hmgcl (106658255).
* O-Phospho-L-serine <=> 3-Phosphonooxypyruvate. O-Phospho-L-serine + 2-Oxoglutarate <=> 3-Phosphonooxypyruvate + L-Glutamate (R04173, EC 2.6.1.52). Catalysed by phosphoserine aminotransferase: 106649169.
* Chloroacetaldehyde <=> Chloroacetic acid. Chloroacetaldehyde + NAD+ + H2O <=> Chloroacetic acid + NADH + H+ (R05286, EC 1.2.1.3). Catalysed by aldehyde dehydrogenase (NAD+): Aldh, 106656268, 106656269.
* trans-3-Chloro-2-propene-1-ol <=> trans-3-Chloroallyl aldehyde. trans-3-Chloro-2-propene-1-ol + NAD+ <=> trans-3-Chloroallyl aldehyde + NADH + H+ (R05233, EC 1.1.1.1). Catalysed by S-(hydroxymethyl)glutathione dehydrogenase / alcohol dehydrogenase: Fdh.
* trans-3-Chloroallyl aldehyde <=> trans-3-Chloroacrylic acid. trans-3-Chloroallyl aldehyde + H2O <=> trans-3-Chloroacrylic acid + 2 H+ (R05237, EC 1.2.1.3). Catalysed by aldehyde dehydrogenase (NAD+): Aldh, 106656268, 106656269.
* cis-3-Chloro-2-propene-1-ol <=> cis-3-Chloroallyl aldehyde. cis-3-Chloro-2-propene-1-ol + NAD+ <=> cis-3-Chloroallyl aldehyde + NADH + H+ (R05234, EC 1.1.1.1). Catalysed by S-(hydroxymethyl)glutathione dehydrogenase / alcohol dehydrogenase: Fdh.
* cis-3-Chloroallyl aldehyde <=> cis-3-Chloroacrylic acid. cis-3-Chloroallyl aldehyde + H2O <=> cis-3-Chloroacrylic acid + 2 H+ (R05238, EC 1.2.1.3). Catalysed by aldehyde dehydrogenase (NAD+): Aldh, 106656268, 106656269.
* Phenylacetaldehyde <=> Phenylacetic acid. Phenylacetaldehyde + NAD+ + H2O <=> Phenylacetic acid + NADH + H+ (R02536, EC 1.2.1.5). Catalysed by aldehyde dehydrogenase (NAD(P)+): Aldh-III.
* Phenylacetaldehyde <=> Phenylacetic acid. Phenylacetaldehyde + NADP+ + H2O <=> Phenylacetic acid + NADPH + H+ (R02537, EC 1.2.1.5). Catalysed by aldehyde dehydrogenase (NAD(P)+): Aldh-III.
* 1-Hydroxymethylnaphthalene <=> 1-Naphthaldehyde. 1-Hydroxymethylnaphthalene + NAD+ <=> 1-Naphthaldehyde + NADH + H+ (R06917, EC 1.1.1.1). Catalysed by S-(hydroxymethyl)glutathione dehydrogenase / alcohol dehydrogenase: Fdh.
* (2-Naphthyl)methanol <=> 2-Naphthaldehyde. (2-Naphthyl)methanol + NAD+ <=> 2-Naphthaldehyde + NADH + H+ (R06927, EC 1.1.1.1). Catalysed by S-(hydroxymethyl)glutathione dehydrogenase / alcohol dehydrogenase: Fdh.
* L-Fuconate <=> 2-Dehydro-3-deoxy-L-fuconate. L-Fuconate <=> 2-Dehydro-3-deoxy-L-fuconate + H2O (R03688, EC 4.2.1.68). Catalysed by L-fuconate dehydratase: 106649590.

Other genes on the map
* Amacr (106650154): alpha-methylacyl-CoA racemase isoform X1 [K01796; EC 5.1.99.4]

The pathway described above: Microbial metabolism in diverse environments - Trichogramma pretiosum
KEGG pathway tpre01120
Class: Pathway map

Modules complete in this genome
* Pentose phosphate pathway (Pentose phosphate cycle) (M00004)
* Pentose phosphate pathway, oxidative phase, glucose-6P => ribulose-5P (M00006)
* Pentose phosphate pathway, non-oxidative phase, fructose-6P => ribose-5P (M00007)
